Transport reactions in Homo sapiens (part 6 of 14)
Subsystem of ecModel_batch (SysBioChalmers/EnzymeConstrained_humanModels), a genome-scale metabolic model of Homo sapiens. It holds 3270 reactions and 357 genes.

- glycine [extracellular] + H+ [extracellular] -> glycine [cytosol] + H+ [cytosol]. HMR_6371, encoded by SLC36A1 or SLC36A4.
- glycine [cytosol] + Na+ [extracellular] + threonine [extracellular] -> glycine [extracellular] + Na+ [cytosol] + threonine [cytosol]. HMR_5782, encoded by SLC7A6.
- glycine [extracellular] + serine [cytosol] -> glycine [cytosol] + serine [extracellular]. (reversible), encoded by SLC7A5 or SLC3A2.
- glycine [cytosol] + isoleucine [extracellular] + Na+ [extracellular] -> glycine [extracellular] + isoleucine [cytosol] + Na+ [cytosol]. HMR_5812, encoded by SLC7A6.
- glycine [extracellular] + methionine [cytosol] -> glycine [cytosol] + methionine [extracellular]. (reversible), encoded by SLC7A5.
- glycine [cytosol] -> glycine [mitochondria]. HMR_5124, no gene assigned.
- glycine [mitochondria] -> glycine [cytosol]. (reversible), no gene assigned.
- glutamine [extracellular] + glycine [cytosol] -> glutamine [cytosol] + glycine [extracellular]. (reversible), encoded by SLC7A5.
- glutamine [cytosol] + leucine [extracellular] + Na+ [extracellular] -> glutamine [extracellular] + leucine [cytosol] + Na+ [cytosol]. HMR_5724, encoded by SLC7A6.
- glutamine [extracellular] + H+ [cytosol] + Na+ [extracellular] -> glutamine [cytosol] + H+ [extracellular] + Na+ [cytosol]. HMR_6380, encoded by SLC38A1 or SLC38A2.
- glutamine [cytosol] + Na+ [extracellular] + proline [extracellular] -> glutamine [extracellular] + Na+ [cytosol] + proline [cytosol]. HMR_5739, encoded by SLC7A6.
- arginine [cytosol] + glutamine [extracellular] + H+ [extracellular] -> arginine [extracellular] + glutamine [cytosol] + H+ [cytosol]. Transport of Glutamine by Y+Lat1 Or Y+Lat2 with Symporter of H, encoded by (SLC7A6 and SLC3A2) or (SLC7A7 and SLC3A2).
- glutamine [cytosol] + Na+ [extracellular] + valine [extracellular] -> glutamine [extracellular] + Na+ [cytosol] + valine [cytosol]. HMR_5769, encoded by SLC7A6.
- glutamine [extracellular] -> glutamine [cytosol]. (reversible), encoded by SLC7A2 or SLC7A5 or SLC36A1 or SLC7A1 or SLC43A1 or SLC7A7 or SLC43A2.
- glutamine [cytosol] + Na+ [extracellular] + threonine [extracellular] -> glutamine [extracellular] + Na+ [cytosol] + threonine [cytosol]. HMR_5784, encoded by SLC7A6 or SLC1A5.
- glutamine [extracellular] + serine [cytosol] -> glutamine [cytosol] + serine [extracellular]. (reversible), encoded by SLC7A5 or SLC3A2.
- glutamine [cytosol] + homoserine [extracellular] + Na+ [extracellular] -> glutamine [extracellular] + homoserine [cytosol] + Na+ [cytosol]. HMR_5799, encoded by SLC7A6.
- glutamine [extracellular] + methionine [cytosol] -> glutamine [cytosol] + methionine [extracellular]. (reversible), encoded by SLC7A5.
- glutamine [cytosol] + isoleucine [extracellular] + Na+ [extracellular] -> glutamine [extracellular] + isoleucine [cytosol] + Na+ [cytosol]. HMR_5814, encoded by SLC7A6.
- glutamine [extracellular] + tryptophan [cytosol] -> glutamine [cytosol] + tryptophan [extracellular]. (reversible), encoded by SLC7A5.
- phenylalanine [cytosol] + tryptophan [extracellular] -> phenylalanine [extracellular] + tryptophan [cytosol]. HMR_5523, encoded by SLC7A5.
- methionine [cytosol] + phenylalanine [extracellular] -> methionine [extracellular] + phenylalanine [cytosol]. HMR_5513, encoded by SLC7A5.
- homoserine [cytosol] + methionine [extracellular] -> homoserine [extracellular] + methionine [cytosol]. HMR_5521, encoded by SLC7A5.
- homoserine [extracellular] + Na+ [extracellular] + serine [cytosol] -> homoserine [cytosol] + Na+ [cytosol] + serine [extracellular]. HMR_5800, encoded by SLC7A6.
- homoserine [cytosol] -> homoserine [extracellular]. HMR_5441, encoded by SLC43A1.
- homoserine [extracellular] + methionine [cytosol] + Na+ [extracellular] -> homoserine [cytosol] + methionine [extracellular] + Na+ [cytosol]. HMR_5801, encoded by SLC7A6.
- homoserine [cytosol] + serine [extracellular] -> homoserine [extracellular] + serine [cytosol]. HMR_5510, encoded by SLC7A5.
- homoserine [extracellular] + Na+ [extracellular] + tryptophan [cytosol] -> homoserine [cytosol] + Na+ [cytosol] + tryptophan [extracellular]. HMR_5802, encoded by SLC7A6.
- homoserine [cytosol] + tryptophan [extracellular] -> homoserine [extracellular] + tryptophan [cytosol]. HMR_5531, encoded by SLC7A5 or ABCA1.
- homoserine [extracellular] + Na+ [extracellular] + phenylalanine [cytosol] -> homoserine [cytosol] + Na+ [cytosol] + phenylalanine [extracellular]. HMR_5803, encoded by SLC7A6.
- homoserine [cytosol] + phenylalanine [extracellular] -> homoserine [extracellular] + phenylalanine [cytosol]. HMR_5540, encoded by SLC7A5 or ABCA1.
- homoserine [extracellular] + Na+ [extracellular] + tyrosine [cytosol] -> homoserine [cytosol] + Na+ [cytosol] + tyrosine [extracellular]. HMR_5804, encoded by SLC7A6.
- homoserine [cytosol] + tyrosine [extracellular] -> homoserine [extracellular] + tyrosine [cytosol]. HMR_5548, encoded by SLC7A5.
- homoserine [extracellular] + leucine [cytosol] + Na+ [extracellular] -> homoserine [cytosol] + leucine [extracellular] + Na+ [cytosol]. HMR_5806, encoded by SLC7A6.
- homoserine [cytosol] + proline [extracellular] -> homoserine [extracellular] + proline [cytosol]. HMR_5566, encoded by SLC7A5.
- homoserine [extracellular] + Na+ [extracellular] + proline [cytosol] -> homoserine [cytosol] + Na+ [cytosol] + proline [extracellular]. HMR_5807, encoded by SLC7A6.
- homoserine [cytosol] + valine [extracellular] -> homoserine [extracellular] + valine [cytosol]. HMR_5573, encoded by SLC7A5.
- homoserine [extracellular] + Na+ [extracellular] + valine [cytosol] -> homoserine [cytosol] + Na+ [cytosol] + valine [extracellular]. HMR_5809, encoded by SLC7A6.
- homoserine [cytosol] + threonine [extracellular] -> homoserine [extracellular] + threonine [cytosol]. HMR_5575, encoded by SLC7A5.
- homoserine [extracellular] + Na+ [extracellular] + threonine [cytosol] -> homoserine [cytosol] + Na+ [cytosol] + threonine [extracellular]. HMR_5810, encoded by SLC7A6.
- homoserine [cytosol] + isoleucine [extracellular] -> homoserine [extracellular] + isoleucine [cytosol]. HMR_5577, encoded by SLC7A5.
- homoserine [extracellular] + isoleucine [cytosol] + Na+ [extracellular] -> homoserine [cytosol] + isoleucine [extracellular] + Na+ [cytosol]. HMR_5811, encoded by SLC7A6.
- homoserine [cytosol] + Na+ [extracellular] + serine [extracellular] -> homoserine [extracellular] + Na+ [cytosol] + serine [cytosol]. HMR_5645, encoded by SLC7A6 or SLC7A5.
- homoserine [extracellular] + lysine [cytosol] + Na+ [extracellular] -> homoserine [cytosol] + lysine [extracellular] + Na+ [cytosol]. HMR_5897, encoded by SLC7A6.
- homoserine [cytosol] + methionine [extracellular] + Na+ [extracellular] -> homoserine [extracellular] + methionine [cytosol] + Na+ [cytosol]. HMR_5660, encoded by SLC7A6 or SLC7A5.
- arginine [cytosol] + homoserine [extracellular] + Na+ [extracellular] -> arginine [extracellular] + homoserine [cytosol] + Na+ [cytosol]. HMR_5898, encoded by SLC7A6.
- homoserine [cytosol] + Na+ [extracellular] + tryptophan [extracellular] -> homoserine [extracellular] + Na+ [cytosol] + tryptophan [cytosol]. HMR_5675, encoded by SLC7A6 or SLC7A5.
- homoserine [extracellular] + Na+ [extracellular] + ornithine [cytosol] -> homoserine [cytosol] + Na+ [cytosol] + ornithine [extracellular]. HMR_5899, encoded by SLC7A6.
- homoserine [cytosol] + Na+ [extracellular] + phenylalanine [extracellular] -> homoserine [extracellular] + Na+ [cytosol] + phenylalanine [cytosol]. HMR_5690, encoded by SLC7A6.
- histidine [cytosol] + homoserine [extracellular] + Na+ [extracellular] -> histidine [extracellular] + homoserine [cytosol] + Na+ [cytosol]. HMR_5900, encoded by SLC7A6.
- arginine [cytosol] + H+ [extracellular] + histidine [extracellular] -> arginine [extracellular] + H+ [cytosol] + histidine [cytosol]. Transport of Histidine by Y+Lat1 Or Y+Lat2 with Symporter of H, encoded by (SLC7A6 and SLC3A2) or (SLC7A7 and SLC3A2).
- histidine [cytosol] + Na+ [extracellular] + serine [extracellular] -> histidine [extracellular] + Na+ [cytosol] + serine [cytosol]. HMR_5845, encoded by SLC7A6.
- histidine [extracellular] -> histidine [cytosol]. (reversible), encoded by SLC7A2 or SLC7A5 or SLC36A1 or SLC7A1 or SLC43A1 or SLC7A7 or SLC43A2.
- histidine [cytosol] + methionine [extracellular] + Na+ [extracellular] -> histidine [extracellular] + methionine [cytosol] + Na+ [cytosol]. HMR_5850, encoded by SLC7A6.
- histidine [extracellular] + lysine [cytosol] -> histidine [cytosol] + lysine [extracellular]. (reversible), encoded by SLC7A6 or SLC7A5.
- histidine [cytosol] + Na+ [extracellular] + tryptophan [extracellular] -> histidine [extracellular] + Na+ [cytosol] + tryptophan [cytosol]. HMR_5855, encoded by SLC7A6.
- histidine [extracellular] + ornithine [cytosol] -> histidine [cytosol] + ornithine [extracellular]. (reversible), encoded by SLC7A6 or SLC7A5.
- histidine [cytosol] + Na+ [extracellular] + phenylalanine [extracellular] -> histidine [extracellular] + Na+ [cytosol] + phenylalanine [cytosol]. HMR_5860, encoded by SLC7A6.
- phenylalanine [cytosol] + serine [extracellular] -> phenylalanine [extracellular] + serine [cytosol]. HMR_5502, encoded by SLC7A5.
- leucine [cytosol] + phenylalanine [extracellular] -> leucine [extracellular] + phenylalanine [cytosol]. HMR_5535, encoded by SLC7A5 or ABCA1.
- isoleucine [cytosol] + leucine [extracellular] -> isoleucine [extracellular] + leucine [cytosol]. HMR_5562, encoded by SLC7A5.
- isoleucine [extracellular] + Na+ [extracellular] -> isoleucine [cytosol] + Na+ [cytosol]. HMR_5316, encoded by SLC6A15.
- isoleucine [cytosol] -> isoleucine [extracellular]. HMR_5092, encoded by SLC7A2 or SLC7A5 or SLC36A1 or SLC7A1 or SLC43A1 or SLC7A7 or SLC43A2.
- isoleucine [extracellular] + Na+ [extracellular] + serine [cytosol] -> isoleucine [cytosol] + Na+ [cytosol] + serine [extracellular]. HMR_5815, encoded by SLC7A6.
- isoleucine [cytosol] + serine [extracellular] -> isoleucine [extracellular] + serine [cytosol]. HMR_5511, encoded by SLC7A5.
- isoleucine [extracellular] + methionine [cytosol] + Na+ [extracellular] -> isoleucine [cytosol] + methionine [extracellular] + Na+ [cytosol]. HMR_5816, encoded by SLC7A6.
- isoleucine [cytosol] + methionine [extracellular] -> isoleucine [extracellular] + methionine [cytosol]. HMR_5522, encoded by SLC7A5.
- isoleucine [extracellular] + Na+ [extracellular] + tryptophan [cytosol] -> isoleucine [cytosol] + Na+ [cytosol] + tryptophan [extracellular]. HMR_5817, encoded by SLC7A6.
- isoleucine [cytosol] + tryptophan [extracellular] -> isoleucine [extracellular] + tryptophan [cytosol]. HMR_5532, encoded by SLC7A5 or ABCA1.
- isoleucine [extracellular] + Na+ [extracellular] + phenylalanine [cytosol] -> isoleucine [cytosol] + Na+ [cytosol] + phenylalanine [extracellular]. HMR_5818, encoded by SLC7A6.
- isoleucine [cytosol] + phenylalanine [extracellular] -> isoleucine [extracellular] + phenylalanine [cytosol]. HMR_5541, encoded by SLC7A5 or ABCA1.
- isoleucine [extracellular] + Na+ [extracellular] + tyrosine [cytosol] -> isoleucine [cytosol] + Na+ [cytosol] + tyrosine [extracellular]. HMR_5819, encoded by SLC7A6.
- isoleucine [cytosol] + tyrosine [extracellular] -> isoleucine [extracellular] + tyrosine [cytosol]. HMR_5549, encoded by SLC7A5.
- isoleucine [extracellular] + leucine [cytosol] + Na+ [extracellular] -> isoleucine [cytosol] + leucine [extracellular] + Na+ [cytosol]. HMR_5821, encoded by SLC7A6.
- isoleucine [cytosol] + proline [extracellular] -> isoleucine [extracellular] + proline [cytosol]. HMR_5567, encoded by SLC7A5.
- isoleucine [extracellular] + Na+ [extracellular] + proline [cytosol] -> isoleucine [cytosol] + Na+ [cytosol] + proline [extracellular]. HMR_5822, encoded by SLC7A6.
- isoleucine [cytosol] + valine [extracellular] -> isoleucine [extracellular] + valine [cytosol]. HMR_5574, encoded by SLC7A5.
- isoleucine [extracellular] + Na+ [extracellular] + valine [cytosol] -> isoleucine [cytosol] + Na+ [cytosol] + valine [extracellular]. HMR_5824, encoded by SLC7A6.
- isoleucine [cytosol] + threonine [extracellular] -> isoleucine [extracellular] + threonine [cytosol]. HMR_5576, encoded by SLC7A5.
- isoleucine [extracellular] + Na+ [extracellular] + threonine [cytosol] -> isoleucine [cytosol] + Na+ [cytosol] + threonine [extracellular]. HMR_5825, encoded by SLC7A6.
- isoleucine [cytosol] + Na+ [extracellular] + serine [extracellular] -> isoleucine [extracellular] + Na+ [cytosol] + serine [cytosol]. HMR_5646, encoded by SLC7A6 or SLC7A5.
- homoserine [cytosol] + isoleucine [extracellular] + Na+ [extracellular] -> homoserine [extracellular] + isoleucine [cytosol] + Na+ [cytosol]. HMR_5826, encoded by SLC7A6.
- citrulline [cytosol] + homoserine [extracellular] + Na+ [extracellular] -> citrulline [extracellular] + homoserine [cytosol] + Na+ [cytosol]. HMR_5901, encoded by SLC7A6.
- homoserine [cytosol] + Na+ [extracellular] + tyrosine [extracellular] -> homoserine [extracellular] + Na+ [cytosol] + tyrosine [cytosol]. HMR_5705, encoded by SLC7A6.
- homoserine [extracellular] + Na+ [extracellular] -> homoserine [cytosol] + Na+ [cytosol]. HMR_6379, encoded by SLC7A2 or SLC7A1.
- homoserine [cytosol] + leucine [extracellular] + Na+ [extracellular] -> homoserine [extracellular] + leucine [cytosol] + Na+ [cytosol]. HMR_5735, encoded by SLC7A6.
- H+ [cytosol] + homoserine [extracellular] + Na+ [extracellular] -> H+ [extracellular] + homoserine [cytosol] + Na+ [cytosol]. HMR_6383, encoded by SLC7A2 or SLC7A1.
- homoserine [cytosol] + Na+ [extracellular] + proline [extracellular] -> homoserine [extracellular] + Na+ [cytosol] + proline [cytosol]. HMR_5750, encoded by SLC7A6.
- homoserine [extracellular] -> homoserine [cytosol]. (reversible), encoded by SLC43A1.
- homoserine [cytosol] + Na+ [extracellular] + valine [extracellular] -> homoserine [extracellular] + Na+ [cytosol] + valine [cytosol]. HMR_5780, encoded by SLC7A6.
- homoserine [extracellular] + serine [cytosol] -> homoserine [cytosol] + serine [extracellular]. (reversible), encoded by SLC7A5.
- homoserine [cytosol] + Na+ [extracellular] + threonine [extracellular] -> homoserine [extracellular] + Na+ [cytosol] + threonine [cytosol]. HMR_5795, encoded by SLC7A6.
- homoserine [extracellular] + methionine [cytosol] -> homoserine [cytosol] + methionine [extracellular]. (reversible), encoded by SLC7A5.
- glycine [extracellular] + homoserine [cytosol] -> glycine [cytosol] + homoserine [extracellular]. (reversible), encoded by SLC7A5.
- glycine [cytosol] + H+ [cytosol] -> glycine [lysosome] + H+ [lysosome]. Transport of Glycine   via Proton Symport, Reversible, Lysosomal (reversible) (EC 2.7.1.31), encoded by SLC36A1.
- glycine [lysosome] -> glycine [cytosol]. HMR_5053, encoded by SLC36A1.
- 2 glycine [cytosol] + 4.4803e-06 prot_Q96KP4 [extracellular] -> H2O [cytosol] + Glycyl-Glycine [cytosol]. Hydrolysis of Glycylycine for Uptake (reversible) (No1), encoded by CNDP2.
- H2O [cytosol] + Glycyl-Glycine [cytosol] + 4.4803e-06 prot_Q96KP4 [extracellular] -> 2 glycine [cytosol]. Hydrolysis of Glycylycine for Uptake (No1), encoded by CNDP2.
- glycine [cytosol] + sarcosine [cytosol] + 6.6677e-06 prot_O14773 [extracellular] -> H2O [cytosol] + Glycylsarcosine [cytosol]. Hydrolysis of Glycylsarcosine for Uptake (reversible) (No1), encoded by TPP1.
- H2O [cytosol] + Glycylsarcosine [cytosol] + 6.6677e-06 prot_O14773 [extracellular] -> glycine [cytosol] + sarcosine [cytosol]. Hydrolysis of Glycylsarcosine for Uptake (No1), encoded by TPP1.
- glycine [cytosol] + proline [cytosol] + 4.067e-07 prot_P12955 [extracellular] -> H2O [cytosol] + L-Prolinylglycine [cytosol]. Hydrolysis of Glycylproline (reversible) (No1), encoded by PEPD.
- H2O [cytosol] + L-Prolinylglycine [cytosol] + 4.067e-07 prot_P12955 [extracellular] -> glycine [cytosol] + proline [cytosol]. Hydrolysis of Glycylproline (No1), encoded by PEPD.
- glycine [cytosol] + leucine [cytosol] + 4.4803e-06 prot_Q96KP4 [extracellular] -> H2O [cytosol] + Glycylleucine [cytosol]. Hydrolysis of Glycylleucine (reversible) (No1), encoded by CNDP2.
- H2O [cytosol] + Glycylleucine [cytosol] + 4.4803e-06 prot_Q96KP4 [extracellular] -> glycine [cytosol] + leucine [cytosol]. Hydrolysis of Glycylleucine (No1), encoded by CNDP2.
- glycine [cytosol] + proline [cytosol] + 4.067e-07 prot_P12955 [extracellular] -> H2O [cytosol] + Glycylproline [cytosol]. Hydrolysis of Prolylglycine (reversible) (No1), encoded by PEPD.
- H2O [cytosol] + Glycylproline [cytosol] + 4.067e-07 prot_P12955 [extracellular] -> glycine [cytosol] + proline [cytosol]. Hydrolysis of Prolylglycine (No1), encoded by PEPD.
- proline [cytosol] -> proline [extracellular]. HMR_5087, encoded by SLC7A2 or SLC7A5 or SLC36A1 or SLC7A1 or SLC43A1 or SLC7A7 or SLC43A2.
- Na+ [extracellular] + proline [extracellular] -> Na+ [cytosol] + proline [cytosol]. HMR_5322, encoded by SLC6A15 or SLC38A1 or SLC38A2.
- proline [cytosol] + serine [extracellular] -> proline [extracellular] + serine [cytosol]. HMR_5506, encoded by SLC7A5.
- methionine [cytosol] + proline [extracellular] -> methionine [extracellular] + proline [cytosol]. HMR_5517, encoded by SLC7A5.
- methionine [extracellular] + Na+ [extracellular] + serine [cytosol] -> methionine [cytosol] + Na+ [cytosol] + serine [extracellular]. HMR_5650, encoded by SLC7A6 or SLC7A5.
- methionine [cytosol] + serine [extracellular] -> methionine [extracellular] + serine [cytosol]. HMR_5500, encoded by SLC7A5.
- methionine [extracellular] + Na+ [extracellular] + tryptophan [cytosol] -> methionine [cytosol] + Na+ [cytosol] + tryptophan [extracellular]. HMR_5651, encoded by SLC7A6 or SLC7A5.
- methionine [cytosol] + tyrosine [extracellular] -> methionine [extracellular] + tyrosine [cytosol]. HMR_5514, encoded by SLC7A5.
- methionine [extracellular] + Na+ [extracellular] + phenylalanine [cytosol] -> methionine [cytosol] + Na+ [cytosol] + phenylalanine [extracellular]. HMR_5652, encoded by SLC7A6 or SLC7A5.
- methionine [cytosol] + valine [extracellular] -> methionine [extracellular] + valine [cytosol]. HMR_5519, encoded by SLC7A5.
- methionine [extracellular] + Na+ [extracellular] + tyrosine [cytosol] -> methionine [cytosol] + Na+ [cytosol] + tyrosine [extracellular]. HMR_5653, encoded by SLC7A6 or SLC7A5.
- methionine [cytosol] + threonine [extracellular] -> methionine [extracellular] + threonine [cytosol]. HMR_5520, encoded by SLC7A5.
- leucine [cytosol] + methionine [extracellular] + Na+ [extracellular] -> leucine [extracellular] + methionine [cytosol] + Na+ [cytosol]. HMR_5655, encoded by SLC7A6 or SLC7A5.
- leucine [extracellular] + Na+ [extracellular] + serine [cytosol] -> leucine [cytosol] + Na+ [cytosol] + serine [extracellular]. HMR_5725, encoded by SLC7A6.
- leucine [cytosol] + serine [extracellular] -> leucine [extracellular] + serine [cytosol]. HMR_5505, encoded by SLC7A5.
- leucine [extracellular] + methionine [cytosol] + Na+ [extracellular] -> leucine [cytosol] + methionine [extracellular] + Na+ [cytosol]. HMR_5726, encoded by SLC7A6.
- leucine [cytosol] + tryptophan [extracellular] -> leucine [extracellular] + tryptophan [cytosol]. HMR_5526, encoded by SLC7A5.
- leucine [extracellular] + Na+ [extracellular] + tryptophan [cytosol] -> leucine [cytosol] + Na+ [cytosol] + tryptophan [extracellular]. HMR_5727, encoded by SLC7A6.
- leucine [cytosol] + tyrosine [extracellular] -> leucine [extracellular] + tyrosine [cytosol]. HMR_5543, encoded by SLC7A5.
- leucine [extracellular] + Na+ [extracellular] + phenylalanine [cytosol] -> leucine [cytosol] + Na+ [cytosol] + phenylalanine [extracellular]. HMR_5728, encoded by SLC7A6.
- leucine [cytosol] + proline [extracellular] -> leucine [extracellular] + proline [cytosol]. HMR_5557, encoded by SLC7A5.
- leucine [extracellular] + Na+ [extracellular] + tyrosine [cytosol] -> leucine [cytosol] + Na+ [cytosol] + tyrosine [extracellular]. HMR_5729, encoded by SLC7A6.
- leucine [cytosol] + valine [extracellular] -> leucine [extracellular] + valine [cytosol]. HMR_5559, encoded by SLC7A5.
- leucine [extracellular] + Na+ [extracellular] + proline [cytosol] -> leucine [cytosol] + Na+ [cytosol] + proline [extracellular]. HMR_5731, encoded by SLC7A6.
- leucine [cytosol] + threonine [extracellular] -> leucine [extracellular] + threonine [cytosol]. HMR_5560, encoded by SLC7A5.
- leucine [extracellular] + Na+ [extracellular] + valine [cytosol] -> leucine [cytosol] + Na+ [cytosol] + valine [extracellular]. HMR_5733, encoded by SLC7A6.
- leucine [cytosol] + Na+ [extracellular] + serine [extracellular] -> leucine [extracellular] + Na+ [cytosol] + serine [cytosol]. HMR_5640, encoded by SLC7A6 or SLC7A5.
- leucine [extracellular] + Na+ [extracellular] + threonine [cytosol] -> leucine [cytosol] + Na+ [cytosol] + threonine [extracellular]. HMR_5734, encoded by SLC7A6.
- leucine [cytosol] + Na+ [extracellular] + tryptophan [extracellular] -> leucine [extracellular] + Na+ [cytosol] + tryptophan [cytosol]. HMR_5670, encoded by SLC7A6 or SLC7A5.
- isoleucine [cytosol] + leucine [extracellular] + Na+ [extracellular] -> isoleucine [extracellular] + leucine [cytosol] + Na+ [cytosol]. HMR_5736, encoded by SLC7A6.
- isoleucine [extracellular] + lysine [cytosol] + Na+ [extracellular] -> isoleucine [cytosol] + lysine [extracellular] + Na+ [cytosol]. HMR_5902, encoded by SLC7A6.
- isoleucine [cytosol] + methionine [extracellular] + Na+ [extracellular] -> isoleucine [extracellular] + methionine [cytosol] + Na+ [cytosol]. HMR_5661, encoded by SLC7A6 or SLC7A5.
- arginine [cytosol] + isoleucine [extracellular] + Na+ [extracellular] -> arginine [extracellular] + isoleucine [cytosol] + Na+ [cytosol]. HMR_5903, encoded by SLC7A6.
- isoleucine [cytosol] + Na+ [extracellular] + tryptophan [extracellular] -> isoleucine [extracellular] + Na+ [cytosol] + tryptophan [cytosol]. HMR_5676, encoded by SLC7A6 or SLC7A5.
- isoleucine [extracellular] + Na+ [extracellular] + ornithine [cytosol] -> isoleucine [cytosol] + Na+ [cytosol] + ornithine [extracellular]. HMR_5904, encoded by SLC7A6.
- isoleucine [cytosol] + Na+ [extracellular] + phenylalanine [extracellular] -> isoleucine [extracellular] + Na+ [cytosol] + phenylalanine [cytosol]. HMR_5691, encoded by SLC7A6.
- histidine [cytosol] + isoleucine [extracellular] + Na+ [extracellular] -> histidine [extracellular] + isoleucine [cytosol] + Na+ [cytosol]. HMR_5905, encoded by SLC7A6.
- isoleucine [cytosol] + Na+ [extracellular] + tyrosine [extracellular] -> isoleucine [extracellular] + Na+ [cytosol] + tyrosine [cytosol]. HMR_5706, encoded by SLC7A6.
- citrulline [cytosol] + isoleucine [extracellular] + Na+ [extracellular] -> citrulline [extracellular] + isoleucine [cytosol] + Na+ [cytosol]. HMR_5906, encoded by SLC7A6.
- isoleucine [cytosol] + Na+ [extracellular] + proline [extracellular] -> isoleucine [extracellular] + Na+ [cytosol] + proline [cytosol]. HMR_5751, encoded by SLC7A6.
- isoleucine [extracellular] -> isoleucine [cytosol]. (reversible), encoded by SLC7A2 or SLC7A5 or SLC36A1 or SLC7A1 or SLC43A1 or SLC7A7 or SLC43A2.
- isoleucine [cytosol] + Na+ [extracellular] + valine [extracellular] -> isoleucine [extracellular] + Na+ [cytosol] + valine [cytosol]. HMR_5781, encoded by SLC7A6.
- isoleucine [extracellular] + serine [cytosol] -> isoleucine [cytosol] + serine [extracellular]. (reversible), encoded by SLC7A5.
- isoleucine [cytosol] + Na+ [extracellular] + threonine [extracellular] -> isoleucine [extracellular] + Na+ [cytosol] + threonine [cytosol]. HMR_5796, encoded by SLC7A6.
- isoleucine [extracellular] + methionine [cytosol] -> isoleucine [cytosol] + methionine [extracellular]. (reversible), encoded by SLC7A5.
- glycine [extracellular] + isoleucine [cytosol] -> glycine [cytosol] + isoleucine [extracellular]. (reversible), encoded by SLC7A5.
- isoleucine [extracellular] + tryptophan [cytosol] -> isoleucine [cytosol] + tryptophan [extracellular]. (reversible), encoded by SLC7A5 or ABCA1.
- alanine [extracellular] + isoleucine [cytosol] -> alanine [cytosol] + isoleucine [extracellular]. (reversible), encoded by SLC7A5.
- isoleucine [extracellular] + phenylalanine [cytosol] -> isoleucine [cytosol] + phenylalanine [extracellular]. (reversible), encoded by SLC7A5 or ABCA1.
- glutamine [extracellular] + isoleucine [cytosol] -> glutamine [cytosol] + isoleucine [extracellular]. (reversible), encoded by SLC7A5.
- isoleucine [extracellular] + tyrosine [cytosol] -> isoleucine [cytosol] + tyrosine [extracellular]. (reversible), encoded by SLC7A5.
- cysteine [extracellular] + isoleucine [cytosol] -> cysteine [cytosol] + isoleucine [extracellular]. (reversible), encoded by SLC7A5.
- isoleucine [extracellular] + leucine [cytosol] -> isoleucine [cytosol] + leucine [extracellular]. (reversible), encoded by SLC7A5.
- asparagine [extracellular] + isoleucine [cytosol] -> asparagine [cytosol] + isoleucine [extracellular]. (reversible), encoded by SLC7A5.
- isoleucine [extracellular] + proline [cytosol] -> isoleucine [cytosol] + proline [extracellular]. (reversible), encoded by SLC7A5.
- homoserine [extracellular] + isoleucine [cytosol] -> homoserine [cytosol] + isoleucine [extracellular]. (reversible), encoded by SLC7A5.
- alanine [extracellular] + homoserine [cytosol] -> alanine [cytosol] + homoserine [extracellular]. (reversible), encoded by SLC7A5.
- homoserine [extracellular] + tryptophan [cytosol] -> homoserine [cytosol] + tryptophan [extracellular]. (reversible), encoded by SLC7A5 or ABCA1.
- glutamine [extracellular] + homoserine [cytosol] -> glutamine [cytosol] + homoserine [extracellular]. (reversible), encoded by SLC7A5.
- homoserine [extracellular] + phenylalanine [cytosol] -> homoserine [cytosol] + phenylalanine [extracellular]. (reversible), encoded by SLC7A5 or ABCA1.
- cysteine [extracellular] + homoserine [cytosol] -> cysteine [cytosol] + homoserine [extracellular]. (reversible), encoded by SLC7A5.
- homoserine [extracellular] + tyrosine [cytosol] -> homoserine [cytosol] + tyrosine [extracellular]. (reversible), encoded by SLC7A5.
- asparagine [extracellular] + homoserine [cytosol] -> asparagine [cytosol] + homoserine [extracellular]. (reversible), encoded by SLC7A5.
- homoserine [extracellular] + leucine [cytosol] -> homoserine [cytosol] + leucine [extracellular]. (reversible), encoded by SLC7A5.
- leucine [extracellular] + lysine [cytosol] + Na+ [extracellular] -> leucine [cytosol] + lysine [extracellular] + Na+ [cytosol]. HMR_5872, encoded by SLC7A6.
- leucine [cytosol] + Na+ [extracellular] + phenylalanine [extracellular] -> leucine [extracellular] + Na+ [cytosol] + phenylalanine [cytosol]. HMR_5685, encoded by SLC7A6.
- arginine [cytosol] + leucine [extracellular] + Na+ [extracellular] -> arginine [extracellular] + leucine [cytosol] + Na+ [cytosol]. HMR_5873, encoded by SLC7A6 or SLC7A7 or SLC3A2.
- leucine [cytosol] + Na+ [extracellular] + tyrosine [extracellular] -> leucine [extracellular] + Na+ [cytosol] + tyrosine [cytosol]. HMR_5700, encoded by SLC7A6.
- leucine [extracellular] + Na+ [extracellular] + ornithine [cytosol] -> leucine [cytosol] + Na+ [cytosol] + ornithine [extracellular]. HMR_5874, encoded by SLC7A6.
- leucine [cytosol] + Na+ [extracellular] + proline [extracellular] -> leucine [extracellular] + Na+ [cytosol] + proline [cytosol]. HMR_5746, encoded by SLC7A6.
- histidine [cytosol] + leucine [extracellular] + Na+ [extracellular] -> histidine [extracellular] + leucine [cytosol] + Na+ [cytosol]. HMR_5875, encoded by SLC7A6.
- leucine [cytosol] + Na+ [extracellular] + valine [extracellular] -> leucine [extracellular] + Na+ [cytosol] + valine [cytosol]. HMR_5776, encoded by SLC7A6.
- citrulline [cytosol] + leucine [extracellular] + Na+ [extracellular] -> citrulline [extracellular] + leucine [cytosol] + Na+ [cytosol]. HMR_5876, encoded by SLC7A6.
- leucine [cytosol] + Na+ [extracellular] + threonine [extracellular] -> leucine [extracellular] + Na+ [cytosol] + threonine [cytosol]. HMR_5791, encoded by SLC7A6.
- arginine [cytosol] + H+ [extracellular] + leucine [extracellular] -> arginine [extracellular] + H+ [cytosol] + leucine [cytosol]. Transport of Leucine by Y+Lat1 Or Y+Lat2 with Symporter of H, encoded by (SLC7A6 and SLC3A2) or (SLC7A7 and SLC3A2).
- L-dopa [extracellular] + leucine [cytosol] -> L-dopa [cytosol] + leucine [extracellular]. Transport of 3, 4-Dihydroxy-L-Phenylalanine by Lat1 in Association with 4F2Hc, Across the Apical Surface of the Membranes, encoded by SLC7A5 and SLC3A2.
- leucine [extracellular] -> leucine [cytosol]. (reversible), encoded by SLC7A2 or SLC7A5 or SLC36A1 or SLC7A1 or SLC43A1 or SLC7A7 or SLC43A2.
- leucine [cytosol] + kynurenine [extracellular] -> kynurenine [cytosol] + leucine [extracellular]. Transport of L-Kynurenine (EC 5.1.3.1), encoded by SLC43A1.
- kynurenine [cytosol] -> kynurenine [extracellular]. Transport of L-Kynurenine (reversible), encoded by SLC43A1 or SLC43A2.
- kynurenine [extracellular] -> kynurenine [cytosol]. Transport of L-Kynurenine, encoded by SLC43A1 or SLC43A2.
- kynurenine [cytosol] + leucine [extracellular] -> leucine [cytosol] + kynurenine [extracellular]. Transport of L-Kynurenine (reversible) (EC 5.1.3.1), encoded by SLC43A1.
- glycine [extracellular] + leucine [cytosol] -> glycine [cytosol] + leucine [extracellular]. (reversible), encoded by SLC7A5.
- leucine [extracellular] + serine [cytosol] -> leucine [cytosol] + serine [extracellular]. (reversible), encoded by SLC7A5.
- alanine [extracellular] + leucine [cytosol] -> alanine [cytosol] + leucine [extracellular]. (reversible), encoded by SLC7A5.
- leucine [extracellular] + methionine [cytosol] -> leucine [cytosol] + methionine [extracellular]. (reversible), encoded by SLC7A5 and SLC3A2.
- glutamine [extracellular] + leucine [cytosol] -> glutamine [cytosol] + leucine [extracellular]. (reversible), encoded by SLC7A5.
- leucine [extracellular] + tryptophan [cytosol] -> leucine [cytosol] + tryptophan [extracellular]. (reversible), encoded by SLC7A5.
- asparagine [extracellular] + leucine [cytosol] -> asparagine [cytosol] + leucine [extracellular]. (reversible), encoded by SLC7A5.
- leucine [extracellular] + phenylalanine [cytosol] -> leucine [cytosol] + phenylalanine [extracellular]. (reversible), encoded by SLC7A5 or ABCA1.
- 2 leucine [cytosol] + 8.8146e-07 prot_P28838 [extracellular] -> H2O [cytosol] + Leucylleucine [cytosol]. Hydrolysis of Leucylleucine (reversible) (No1), encoded by LAP3.
- H2O [cytosol] + Leucylleucine [cytosol] + 8.8146e-07 prot_P28838 [extracellular] -> 2 leucine [cytosol]. Hydrolysis of Leucylleucine (No1), encoded by LAP3.
- Na+ [extracellular] + phenylalanine [extracellular] + serine [cytosol] -> Na+ [cytosol] + phenylalanine [cytosol] + serine [extracellular]. HMR_5680, encoded by SLC7A6.
- phenylalanine [cytosol] + tyrosine [extracellular] -> phenylalanine [extracellular] + tyrosine [cytosol]. HMR_5533, encoded by SLC7A5 or ABCA1.
- methionine [cytosol] + Na+ [extracellular] + phenylalanine [extracellular] -> methionine [extracellular] + Na+ [cytosol] + phenylalanine [cytosol]. HMR_5681, encoded by SLC7A6.
- methionine [extracellular] + Na+ [extracellular] + proline [cytosol] -> methionine [cytosol] + Na+ [cytosol] + proline [extracellular]. HMR_5656, encoded by SLC7A6 or SLC7A5.
- methionine [cytosol] + Na+ [extracellular] + serine [extracellular] -> methionine [extracellular] + Na+ [cytosol] + serine [cytosol]. HMR_5635, encoded by SLC7A6 or SLC7A5.
- methionine [extracellular] + Na+ [extracellular] + valine [cytosol] -> methionine [cytosol] + Na+ [cytosol] + valine [extracellular]. HMR_5658, encoded by SLC7A6 or SLC7A5.
- methionine [cytosol] + Na+ [extracellular] + tryptophan [extracellular] -> methionine [extracellular] + Na+ [cytosol] + tryptophan [cytosol]. HMR_5666, encoded by SLC7A6 or SLC7A5.
- methionine [extracellular] + Na+ [extracellular] + threonine [cytosol] -> methionine [cytosol] + Na+ [cytosol] + threonine [extracellular]. HMR_5659, encoded by SLC7A6 or SLC7A5.
- methionine [cytosol] + Na+ [extracellular] + tyrosine [extracellular] -> methionine [extracellular] + Na+ [cytosol] + tyrosine [cytosol]. HMR_5696, encoded by SLC7A6.
- lysine [cytosol] + methionine [extracellular] + Na+ [extracellular] -> lysine [extracellular] + methionine [cytosol] + Na+ [cytosol]. HMR_5847, encoded by SLC7A6.
- lysine [extracellular] -> lysine [cytosol]. HMR_5071, encoded by SLC7A2 or SLC7A1.
- lysine [cytosol] + ornithine [extracellular] -> lysine [extracellular] + ornithine [cytosol]. HMR_5579, encoded by SLC7A6 or SLC7A5.
- lysine [extracellular] + Na+ [extracellular] -> lysine [cytosol] + Na+ [cytosol]. HMR_8917, encoded by SLC22A5.
- lysine [cytosol] + Na+ [extracellular] + serine [extracellular] -> lysine [extracellular] + Na+ [cytosol] + serine [cytosol]. HMR_5842, encoded by SLC7A6 or SLC7A7.
- lysine [extracellular] + ornithine [cytosol] -> lysine [cytosol] + ornithine [extracellular]. (reversible), encoded by SLC7A6 or SLC7A5.
- lysine [cytosol] + Na+ [extracellular] + tryptophan [extracellular] -> lysine [extracellular] + Na+ [cytosol] + tryptophan [cytosol]. HMR_5852, encoded by SLC7A6.
- tryptophan [cytosol] -> tryptophan [extracellular]. HMR_5080, encoded by SLC7A2 or SLC7A5 or SLC36A1 or SLC7A1 or SLC43A1 or SLC7A7 or SLC43A2.
- proline [cytosol] + tryptophan [extracellular] -> proline [extracellular] + tryptophan [cytosol]. HMR_5527, encoded by SLC7A5 or ABCA1.
- phenylalanine [cytosol] + proline [extracellular] -> phenylalanine [extracellular] + proline [cytosol]. HMR_5536, encoded by SLC7A5 or ABCA1.
- Na+ [extracellular] + phenylalanine [extracellular] + tryptophan [cytosol] -> Na+ [cytosol] + phenylalanine [cytosol] + tryptophan [extracellular]. HMR_5682, encoded by SLC7A6.
- phenylalanine [cytosol] + valine [extracellular] -> phenylalanine [extracellular] + valine [cytosol]. HMR_5538, encoded by SLC7A5 or ABCA1.
- Na+ [extracellular] + phenylalanine [extracellular] + tyrosine [cytosol] -> Na+ [cytosol] + phenylalanine [cytosol] + tyrosine [extracellular]. HMR_5683, encoded by SLC7A6.
- phenylalanine [cytosol] + threonine [extracellular] -> phenylalanine [extracellular] + threonine [cytosol]. HMR_5539, encoded by SLC7A5 or ABCA1.
- Na+ [extracellular] + phenylalanine [extracellular] + proline [cytosol] -> Na+ [cytosol] + phenylalanine [cytosol] + proline [extracellular]. HMR_5686, encoded by SLC7A6.
- Na+ [extracellular] + phenylalanine [cytosol] + serine [extracellular] -> Na+ [cytosol] + phenylalanine [extracellular] + serine [cytosol]. HMR_5637, encoded by SLC7A6 or SLC7A5.
- Na+ [extracellular] + phenylalanine [extracellular] + valine [cytosol] -> Na+ [cytosol] + phenylalanine [cytosol] + valine [extracellular]. HMR_5688, encoded by SLC7A6.
- Na+ [extracellular] + phenylalanine [cytosol] + tryptophan [extracellular] -> Na+ [cytosol] + phenylalanine [extracellular] + tryptophan [cytosol]. HMR_5667, encoded by SLC7A6 or SLC7A5.
- Na+ [extracellular] + phenylalanine [extracellular] + threonine [cytosol] -> Na+ [cytosol] + phenylalanine [cytosol] + threonine [extracellular]. HMR_5689, encoded by SLC7A6.
- Na+ [extracellular] + phenylalanine [cytosol] + tyrosine [extracellular] -> Na+ [cytosol] + phenylalanine [extracellular] + tyrosine [cytosol]. HMR_5698, encoded by SLC7A6.
- lysine [cytosol] + Na+ [extracellular] + phenylalanine [extracellular] -> lysine [extracellular] + Na+ [cytosol] + phenylalanine [cytosol]. HMR_5857, encoded by SLC7A6.
- Na+ [extracellular] + phenylalanine [cytosol] + proline [extracellular] -> Na+ [cytosol] + phenylalanine [extracellular] + proline [cytosol]. HMR_5743, encoded by SLC7A6.
- arginine [cytosol] + Na+ [extracellular] + phenylalanine [extracellular] -> arginine [extracellular] + Na+ [cytosol] + phenylalanine [cytosol]. HMR_5858, encoded by SLC7A6.
- Na+ [extracellular] + phenylalanine [cytosol] + valine [extracellular] -> Na+ [cytosol] + phenylalanine [extracellular] + valine [cytosol]. HMR_5773, encoded by SLC7A6.
- Na+ [extracellular] + ornithine [cytosol] + phenylalanine [extracellular] -> Na+ [cytosol] + ornithine [extracellular] + phenylalanine [cytosol]. HMR_5859, encoded by SLC7A6.
- ornithine [extracellular] -> ornithine [cytosol]. HMR_5094, encoded by SLC7A2 or SLC7A1.
- Na+ [extracellular] + ornithine [cytosol] + serine [extracellular] -> Na+ [cytosol] + ornithine [extracellular] + serine [cytosol]. HMR_5844, encoded by SLC7A6.
- serine [cytosol] + valine [extracellular] -> serine [extracellular] + valine [cytosol]. HMR_5508, encoded by SLC7A5.
- Na+ [extracellular] + serine [extracellular] + tryptophan [cytosol] -> Na+ [cytosol] + serine [cytosol] + tryptophan [extracellular]. HMR_5636, encoded by SLC7A6 or SLC7A5.
- serine [cytosol] + threonine [extracellular] -> serine [extracellular] + threonine [cytosol]. HMR_5509, encoded by SLC7A5.
- Na+ [extracellular] + serine [extracellular] + tyrosine [cytosol] -> Na+ [cytosol] + serine [cytosol] + tyrosine [extracellular]. HMR_5638, encoded by SLC7A6 or SLC7A5.
- Na+ [extracellular] + serine [cytosol] + tryptophan [extracellular] -> Na+ [cytosol] + serine [extracellular] + tryptophan [cytosol]. HMR_5665, encoded by SLC7A6 or SLC7A5.
- Na+ [extracellular] + proline [cytosol] + serine [extracellular] -> Na+ [cytosol] + proline [extracellular] + serine [cytosol]. HMR_5641, encoded by SLC7A6 or SLC7A5.
- Na+ [extracellular] + proline [extracellular] + serine [cytosol] -> Na+ [cytosol] + proline [cytosol] + serine [extracellular]. HMR_5740, encoded by SLC7A6.
- proline [cytosol] + tyrosine [extracellular] -> proline [extracellular] + tyrosine [cytosol]. HMR_5544, encoded by SLC7A5.
- methionine [cytosol] + Na+ [extracellular] + proline [extracellular] -> methionine [extracellular] + Na+ [cytosol] + proline [cytosol]. HMR_5741, encoded by SLC7A6.